Reactions with no subsystem in an organism or community that the file does not name (part 18 of 106)
Subsystem of modelKMX_Hemoglobin (edkerk/pcSecYeastSpecies), a genome-scale metabolic model of an organism or community that the file does not name. It holds 17128 reactions and 738 genes.

3517. KLMA 10498 M9 ERADM2 sec Cue1p Ubc6p Ubc7p Doa10p complex
   KLMA_10498_M9_misf_G4 -> KLMA_10498_M9_misf_G5  (endoplasmic reticulum)

3518. KLMA_10498_degradation_misfolding_c
   KLMA 10498 misfolding -> KLMA 10498 subunit  (cytoplasm)

3519. r_KLMA_10498_subunit_degradation
   691 ATP + 691 H2O + KLMA 10498 subunit -> 691 H+ + 691 ADP + 691 phosphate + 26 L-glycine + 42 L-serine + 36 L-glutamate + 24 L-glutamine + 31 L-aspartate + 42 L-alanine + 22 L-asparagine + 21 L-arginine + 24 L-threonine + 9 L-cysteine + 5 L-tryptophan + 8 L-methionine + 47 L-leucine + 43 L-valine + 36 L-isoleucine + 32 L-lysine + 21 L-proline + 14 L-histidine + 25 L-phenylalanine + 25 L-tyrosine  (cytoplasm)

3520. KLMA 10498 M9 cycle accumulation
   KLMA_10498_M9_misf -> KLMA_10498_M9_misf2  (endoplasmic reticulum)

3521. KLMA 10498 M8 GLNG Golgi N linked glycosylation I sec Och1p complex
   3 GDP-alpha-D-mannose[Golgi] + KLMA 10498 M8[Golgi] -> 3 GDP[Golgi] + KLMA 10498 M8 GNG G1[Golgi]  (Golgi)

3522. KLMA 10498 M8 GLNG Golgi N linked glycosylation II sec MPOLI complex
   3 GDP-alpha-D-mannose[Golgi] + KLMA 10498 M8 GNG G1[Golgi] -> 3 GDP[Golgi] + KLMA 10498 M8 GNG G2[Golgi]  (Golgi)

3523. KLMA 10498 M8 GLNG Golgi N linked glycosylation III sec MPoLII complex
   23.4 GDP-alpha-D-mannose[Golgi] + KLMA 10498 M8 GNG G2[Golgi] -> 23.4 GDP[Golgi] + KLMA 10498 M8 GNG G3[Golgi]  (Golgi)

3524. KLMA 10498 M8 GLNG Golgi N linked glycosylation II sec Mnn1p Mnn2p Mnn5p complex
   3 GDP-alpha-D-mannose[Golgi] + KLMA 10498 M8 GNG G3[Golgi] -> 3 GDP[Golgi] + KLMA 10498 M8 GNG G4[Golgi]  (Golgi)

3525. KLMA_10498_M8_GNG_G4 Mature
   KLMA 10498 M8 GNG G4[Golgi] -> KLMA 10498 M8 GNG G4 mature[Golgi]  (Golgi)

3526. KLMA_10498_M8_GNG_G4_mature_GLER3_final demand
   KLMA_10498_mature -> KLMA_10498_folding  (endoplasmic reticulum)

3527. KLMA_10506_ERAD2B
   KLMA_10506_misf -> KLMA_10506_misf_G1  (endoplasmic reticulum)

3528. KLMA_10506_ER no real function3
   KLMA_10506_misf_G1 -> KLMA_10506_misf_G2  (endoplasmic reticulum)

3529. KLMA_10506_ER no real function4
   KLMA_10506_misf_G2 -> KLMA_10506_misf_G3  (endoplasmic reticulum)

3530. KLMA 10506 GPImisfoldII
   KLMA_10506_misf_G3 -> KLMA_10506_misf_G4  (endoplasmic reticulum)

3531. KLMA_10506_Survaliancecplx formation of misfoled protein_Yos9p_Hrd3p_Hrd1p_Usa1p_Der1p
   KLMA_10506_misf_G4 -> KLMA_10506_misf_G5  (endoplasmic reticulum)

3532. KLMA 10506 ERAD sec Dsk2p Rad23p Uba1p complex
   KLMA 10506 misf G6 -> KLMA 10506 misfolding  (cytoplasm)

3533. KLMA_10506_degradation_misfolding_c
   KLMA 10506 misfolding -> KLMA 10506 subunit  (cytoplasm)

3534. r_KLMA_10506_subunit_degradation
   920 ATP + 920 H2O + KLMA 10506 subunit -> 920 H+ + 920 ADP + 920 phosphate + 43 L-glycine + 54 L-serine + 37 L-glutamate + 30 L-glutamine + 28 L-aspartate + 50 L-alanine + 34 L-asparagine + 37 L-arginine + 43 L-threonine + 3 L-cysteine + 7 L-tryptophan + 21 L-methionine + 80 L-leucine + 47 L-valine + 52 L-isoleucine + 49 L-lysine + 29 L-proline + 12 L-histidine + 38 L-phenylalanine + 15 L-tyrosine  (cytoplasm)

3535. KLMA_10506_cycle_accumulation
   KLMA_10506_misf -> KLMA_10506_misf2  (endoplasmic reticulum)

3536. KLMA_10506 Mature
   KLMA_10506[Golgi] -> KLMA 10506 mature[Golgi]  (Golgi)

3537. KLMA 10508 M9 ERAD2B
   KLMA_10508_M9_misf -> KLMA_10508_M9_misf_G1  (endoplasmic reticulum)

3538. KLMA 10508 M9 GPImisfoldII
   KLMA_10508_M9_misf_G3 -> KLMA_10508_M9_misf_G4  (endoplasmic reticulum)

3539. KLMA_10508_M9_Survaliancecplx formation of misfoled protein_Yos9p_Hrd3p_Hrd1p_Usa1p_Der1p
   KLMA_10508_M9_misf_G4 -> KLMA_10508_M9_misf_G5  (endoplasmic reticulum)

3540. KLMA_10508_degradation_misfolding_c
   KLMA 10508 misfolding -> KLMA 10508 subunit  (cytoplasm)

3541. r_KLMA_10508_subunit_degradation
   737 ATP + 737 H2O + KLMA 10508 subunit -> 737 H+ + 737 ADP + 737 phosphate + 28 L-glycine + 41 L-serine + 34 L-glutamate + 17 L-glutamine + 29 L-aspartate + 28 L-alanine + 33 L-asparagine + 37 L-arginine + 35 L-threonine + 11 L-cysteine + 8 L-tryptophan + 14 L-methionine + 65 L-leucine + 40 L-valine + 41 L-isoleucine + 26 L-lysine + 20 L-proline + 11 L-histidine + 26 L-phenylalanine + 24 L-tyrosine  (cytoplasm)

3542. KLMA 10508 M9 cycle accumulation
   KLMA_10508_M9_misf -> KLMA_10508_M9_misf2  (endoplasmic reticulum)

3543. KLMA 10508 M8 GLNG Golgi N linked glycosylation I sec Och1p complex
   GDP-alpha-D-mannose[Golgi] + KLMA 10508 M8[Golgi] -> GDP[Golgi] + KLMA 10508 M8 GNG G1[Golgi]  (Golgi)

3544. KLMA 10508 M8 GLNG Golgi N linked glycosylation II sec MPOLI complex
   GDP-alpha-D-mannose[Golgi] + KLMA 10508 M8 GNG G1[Golgi] -> GDP[Golgi] + KLMA 10508 M8 GNG G2[Golgi]  (Golgi)

3545. KLMA 10508 M8 GLNG Golgi N linked glycosylation III sec MPoLII complex
   7.8 GDP-alpha-D-mannose[Golgi] + KLMA 10508 M8 GNG G2[Golgi] -> 7.8 GDP[Golgi] + KLMA 10508 M8 GNG G3[Golgi]  (Golgi)

3546. KLMA 10508 M8 GLNG Golgi N linked glycosylation II sec Mnn1p Mnn2p Mnn5p complex
   GDP-alpha-D-mannose[Golgi] + KLMA 10508 M8 GNG G3[Golgi] -> GDP[Golgi] + KLMA 10508 M8 GNG G4[Golgi]  (Golgi)

3547. KLMA_10508_M8_GNG_G4 Mature
   KLMA 10508 M8 GNG G4[Golgi] -> KLMA 10508 M8 GNG G4 mature[Golgi]  (Golgi)

3548. KLMA_10508_M8_GNG_G4_mature_GLER3_final demand
   KLMA_10508_mature -> KLMA_10508_folding  (endoplasmic reticulum)

3549. KLMA 10516 M9 ERAD2B
   KLMA_10516_M9_misf -> KLMA_10516_M9_misf_G1  (endoplasmic reticulum)

3550. KLMA 10516 M9 GPImisfoldII
   KLMA_10516_M9_misf_G3 -> KLMA_10516_M9_misf_G4  (endoplasmic reticulum)

3551. KLMA_10516_M9_Survaliancecplx formation of misfoled protein_Yos9p_Hrd3p_Hrd1p_Usa1p_Der1p
   KLMA_10516_M9_misf_G4 -> KLMA_10516_M9_misf_G5  (endoplasmic reticulum)

3552. KLMA_10516_degradation_misfolding_c
   KLMA 10516 misfolding -> KLMA 10516 subunit  (cytoplasm)

3553. r_KLMA_10516_subunit_degradation
   436 ATP + 436 H2O + KLMA 10516 subunit -> 436 H+ + 436 ADP + 436 phosphate + 47 L-glycine + 37 L-serine + 6 L-glutamate + 7 L-glutamine + 26 L-aspartate + 13 L-alanine + 28 L-asparagine + 5 L-arginine + 28 L-threonine + 8 L-cysteine + 5 L-tryptophan + 2 L-methionine + 17 L-leucine + 37 L-valine + 20 L-isoleucine + 21 L-lysine + 7 L-proline + 6 L-histidine + 10 L-phenylalanine + 7 L-tyrosine  (cytoplasm)

3554. KLMA 10516 M9 cycle accumulation
   KLMA_10516_M9_misf -> KLMA_10516_M9_misf2  (endoplasmic reticulum)

3555. KLMA 10516 M8 GLNG Golgi N linked glycosylation I sec Och1p complex
   GDP-alpha-D-mannose[Golgi] + KLMA 10516 M8[Golgi] -> GDP[Golgi] + KLMA 10516 M8 GNG G1[Golgi]  (Golgi)

3556. KLMA 10516 M8 GLNG Golgi N linked glycosylation II sec MPOLI complex
   GDP-alpha-D-mannose[Golgi] + KLMA 10516 M8 GNG G1[Golgi] -> GDP[Golgi] + KLMA 10516 M8 GNG G2[Golgi]  (Golgi)

3557. KLMA 10516 M8 GLNG Golgi N linked glycosylation III sec MPoLII complex
   7.8 GDP-alpha-D-mannose[Golgi] + KLMA 10516 M8 GNG G2[Golgi] -> 7.8 GDP[Golgi] + KLMA 10516 M8 GNG G3[Golgi]  (Golgi)

3558. KLMA 10516 M8 GLNG Golgi N linked glycosylation II sec Mnn1p Mnn2p Mnn5p complex
   GDP-alpha-D-mannose[Golgi] + KLMA 10516 M8 GNG G3[Golgi] -> GDP[Golgi] + KLMA 10516 M8 GNG G4[Golgi]  (Golgi)

3559. KLMA_10516_M8_GNG_G4 Mature
   KLMA 10516 M8 GNG G4[Golgi] -> KLMA 10516 M8 GNG G4 mature[Golgi]  (Golgi)

3560. KLMA 10518 OG M1 M9 ERAD2B
   KLMA_10518_OG_M1_M9_misf -> KLMA_10518_OG_M1_M9_misf_G1  (endoplasmic reticulum)

3561. KLMA 10518 OG M1 M9 GPImisfoldII
   KLMA_10518_OG_M1_M9_misf_G3 -> KLMA_10518_OG_M1_M9_misf_G4  (endoplasmic reticulum)

3562. KLMA_10518_OG_M1_M9_Survaliancecplx formation of misfoled protein_Yos9p_Hrd3p_Hrd1p_Usa1p_Der1p
   KLMA_10518_OG_M1_M9_misf_G4 -> KLMA_10518_OG_M1_M9_misf_G5  (endoplasmic reticulum)

3563. KLMA_10518_degradation_misfolding_c
   KLMA 10518 misfolding -> KLMA 10518 subunit  (cytoplasm)

3564. r_KLMA_10518_subunit_degradation
   700 ATP + 700 H2O + KLMA 10518 subunit -> 700 H+ + 700 ADP + 700 phosphate + 40 L-glycine + 54 L-serine + 17 L-glutamate + 17 L-glutamine + 41 L-aspartate + 27 L-alanine + 50 L-asparagine + 12 L-arginine + 39 L-threonine + L-cysteine + 15 L-tryptophan + 6 L-methionine + 33 L-leucine + 38 L-valine + 21 L-isoleucine + 23 L-lysine + 26 L-proline + 13 L-histidine + 36 L-phenylalanine + 31 L-tyrosine  (cytoplasm)

3565. KLMA 10518 OG M1 M9 cycle accumulation
   KLMA_10518_OG_M1_M9_misf -> KLMA_10518_OG_M1_M9_misf2  (endoplasmic reticulum)

3566. KLMA 10518 OG M1 M8 GLNG Golgi N linked glycosylation I sec Och1p complex
   12 GDP-alpha-D-mannose[Golgi] + KLMA 10518 OG M1 M8[Golgi] -> 12 GDP[Golgi] + KLMA 10518 OG M1 M8 GNG G1[Golgi]  (Golgi)

3567. KLMA 10518 OG M1 M8 GLNG Golgi N linked glycosylation II sec MPOLI complex
   12 GDP-alpha-D-mannose[Golgi] + KLMA 10518 OG M1 M8 GNG G1[Golgi] -> 12 GDP[Golgi] + KLMA 10518 OG M1 M8 GNG G2[Golgi]  (Golgi)

3568. KLMA 10518 OG M1 M8 GLNG Golgi N linked glycosylation III sec MPoLII complex
   93.6 GDP-alpha-D-mannose[Golgi] + KLMA 10518 OG M1 M8 GNG G2[Golgi] -> 93.6 GDP[Golgi] + KLMA 10518 OG M1 M8 GNG G3[Golgi]  (Golgi)

3569. KLMA 10518 OG M1 M8 GLNG Golgi N linked glycosylation II sec Mnn1p Mnn2p Mnn5p complex
   12 GDP-alpha-D-mannose[Golgi] + KLMA 10518 OG M1 M8 GNG G3[Golgi] -> 12 GDP[Golgi] + KLMA 10518 OG M1 M8 GNG G4[Golgi]  (Golgi)

3570. KLMA 10518 OG M1 M8 GNG G4 GLOG Golgi O linked manosylation I sec Kre2p ktr1p ktr3p complex
   3 GDP-alpha-D-mannose[Golgi] + KLMA 10518 OG M1 M8 GNG G4[Golgi] -> 3 GDP[Golgi] + KLMA 10518 OG M1 M8 GNG G4 GOG G1[Golgi]  (Golgi)

3571. KLMA 10518 OG M1 M8 GNG G4 GLOG Golgi O linked manosylation II sec Mnn1p complex
   2 GDP-alpha-D-mannose[Golgi] + KLMA 10518 OG M1 M8 GNG G4 GOG G1[Golgi] -> 2 GDP[Golgi] + KLMA 10518 OG M1 M8 GNG G4 GOG G2[Golgi]  (Golgi)

3572. KLMA_10518_OG_M1_M8_GNG_G4_GOG_G2 Mature
   KLMA 10518 OG M1 M8 GNG G4 GOG G2[Golgi] -> KLMA 10518 OG M1 M8 GNG G4 GOG G2 mature[Golgi]  (Golgi)

3573. KLMA_10519_ERAD2B
   KLMA_10519_misf -> KLMA_10519_misf_G1  (endoplasmic reticulum)

3574. KLMA_10519_ER no real function3
   KLMA_10519_misf_G1 -> KLMA_10519_misf_G2  (endoplasmic reticulum)

3575. KLMA_10519_ER no real function4
   KLMA_10519_misf_G2 -> KLMA_10519_misf_G3  (endoplasmic reticulum)

3576. KLMA 10519 GPImisfoldII
   KLMA_10519_misf_G3 -> KLMA_10519_misf_G4  (endoplasmic reticulum)

3577. KLMA_10519_Survaliancecplx formation of misfoled protein_Yos9p_Hrd3p_Hrd1p_Usa1p_Der1p
   KLMA_10519_misf_G4 -> KLMA_10519_misf_G5  (endoplasmic reticulum)

3578. KLMA 10519 ERAD sec Dsk2p Rad23p Uba1p complex
   KLMA 10519 misf G6 -> KLMA 10519 misfolding  (cytoplasm)

3579. KLMA_10519_degradation_misfolding_c
   KLMA 10519 misfolding -> KLMA 10519 subunit  (cytoplasm)

3580. r_KLMA_10519_subunit_degradation
   759 ATP + 759 H2O + KLMA 10519 subunit -> 759 H+ + 759 ADP + 759 phosphate + 33 L-glycine + 52 L-serine + 17 L-glutamate + 18 L-glutamine + 17 L-aspartate + 49 L-alanine + 10 L-asparagine + 23 L-arginine + 39 L-threonine + 7 L-cysteine + 19 L-tryptophan + 14 L-methionine + 60 L-leucine + 56 L-valine + 49 L-isoleucine + 24 L-lysine + 20 L-proline + 13 L-histidine + 37 L-phenylalanine + 28 L-tyrosine  (cytoplasm)

3581. KLMA_10519_cycle_accumulation
   KLMA_10519_misf -> KLMA_10519_misf2  (endoplasmic reticulum)

3582. KLMA_10519 Mature
   KLMA_10519[Golgi] -> KLMA 10519 mature[Golgi]  (Golgi)

3583. KLMA 10527 OG M1 M9 ERAD2B
   KLMA_10527_OG_M1_M9_misf -> KLMA_10527_OG_M1_M9_misf_G1  (endoplasmic reticulum)

3584. KLMA 10527 OG M1 M9 GPImisfoldII
   KLMA_10527_OG_M1_M9_misf_G3 -> KLMA_10527_OG_M1_M9_misf_G4  (endoplasmic reticulum)

3585. KLMA_10527_OG_M1_M9_Survaliancecplx formation of misfoled protein_Yos9p_Hrd3p_Hrd1p_Usa1p_Der1p
   KLMA_10527_OG_M1_M9_misf_G4 -> KLMA_10527_OG_M1_M9_misf_G5  (endoplasmic reticulum)

3586. KLMA_10527_degradation_misfolding_c
   KLMA 10527 misfolding -> KLMA 10527 subunit  (cytoplasm)

3587. r_KLMA_10527_subunit_degradation
   445 ATP + 445 H2O + KLMA 10527 subunit -> 445 H+ + 445 ADP + 445 phosphate + 13 L-glycine + 20 L-serine + 23 L-glutamate + 36 L-glutamine + 28 L-aspartate + 15 L-alanine + 23 L-asparagine + 14 L-arginine + 16 L-threonine + 2 L-cysteine + 7 L-methionine + 41 L-leucine + 19 L-valine + 18 L-isoleucine + 29 L-lysine + 12 L-proline + 5 L-histidine + 17 L-phenylalanine + 6 L-tyrosine  (cytoplasm)

3588. KLMA 10527 OG M1 M9 cycle accumulation
   KLMA_10527_OG_M1_M9_misf -> KLMA_10527_OG_M1_M9_misf2  (endoplasmic reticulum)

3589. KLMA 10527 OG M1 M8 GLNG Golgi N linked glycosylation I sec Och1p complex
   GDP-alpha-D-mannose[Golgi] + KLMA 10527 OG M1 M8[Golgi] -> GDP[Golgi] + KLMA 10527 OG M1 M8 GNG G1[Golgi]  (Golgi)

3590. KLMA 10527 OG M1 M8 GLNG Golgi N linked glycosylation II sec MPOLI complex
   GDP-alpha-D-mannose[Golgi] + KLMA 10527 OG M1 M8 GNG G1[Golgi] -> GDP[Golgi] + KLMA 10527 OG M1 M8 GNG G2[Golgi]  (Golgi)

3591. KLMA 10527 OG M1 M8 GLNG Golgi N linked glycosylation III sec MPoLII complex
   7.8 GDP-alpha-D-mannose[Golgi] + KLMA 10527 OG M1 M8 GNG G2[Golgi] -> 7.8 GDP[Golgi] + KLMA 10527 OG M1 M8 GNG G3[Golgi]  (Golgi)

3592. KLMA 10527 OG M1 M8 GLNG Golgi N linked glycosylation II sec Mnn1p Mnn2p Mnn5p complex
   GDP-alpha-D-mannose[Golgi] + KLMA 10527 OG M1 M8 GNG G3[Golgi] -> GDP[Golgi] + KLMA 10527 OG M1 M8 GNG G4[Golgi]  (Golgi)

3593. KLMA 10527 OG M1 M8 GNG G4 GLOG Golgi O linked manosylation I sec Kre2p ktr1p ktr3p complex
   3 GDP-alpha-D-mannose[Golgi] + KLMA 10527 OG M1 M8 GNG G4[Golgi] -> 3 GDP[Golgi] + KLMA 10527 OG M1 M8 GNG G4 GOG G1[Golgi]  (Golgi)

3594. KLMA 10527 OG M1 M8 GNG G4 GLOG Golgi O linked manosylation II sec Mnn1p complex
   2 GDP-alpha-D-mannose[Golgi] + KLMA 10527 OG M1 M8 GNG G4 GOG G1[Golgi] -> 2 GDP[Golgi] + KLMA 10527 OG M1 M8 GNG G4 GOG G2[Golgi]  (Golgi)

3595. KLMA_10527_OG_M1_M8_GNG_G4_GOG_G2 Mature
   KLMA 10527 OG M1 M8 GNG G4 GOG G2[Golgi] -> KLMA 10527 OG M1 M8 GNG G4 GOG G2 mature[Golgi]  (Golgi)

3596. KLMA_10532_ERAD2B
   KLMA_10532_misf -> KLMA_10532_misf_G1  (endoplasmic reticulum)

3597. KLMA_10532_ER no real function3
   KLMA_10532_misf_G1 -> KLMA_10532_misf_G2  (endoplasmic reticulum)

3598. KLMA_10532_ER no real function4
   KLMA_10532_misf_G2 -> KLMA_10532_misf_G3  (endoplasmic reticulum)

3599. KLMA 10532 GPImisfoldII
   KLMA_10532_misf_G3 -> KLMA_10532_misf_G4  (endoplasmic reticulum)

3600. KLMA_10532_Survaliancecplx formation of misfoled protein_Yos9p_Hrd3p_Hrd1p_Usa1p_Der1p
   KLMA_10532_misf_G4 -> KLMA_10532_misf_G5  (endoplasmic reticulum)

3601. KLMA 10532 ERAD sec Dsk2p Rad23p Uba1p complex
   KLMA 10532 misf G6 -> KLMA 10532 misfolding  (cytoplasm)

3602. KLMA_10532_degradation_misfolding_c
   KLMA 10532 misfolding -> KLMA 10532 subunit  (cytoplasm)

3603. r_KLMA_10532_subunit_degradation
   768 ATP + 768 H2O + KLMA 10532 subunit -> 768 H+ + 768 ADP + 768 phosphate + 52 L-glycine + 53 L-serine + 22 L-glutamate + 10 L-glutamine + 23 L-aspartate + 36 L-alanine + 17 L-asparagine + 25 L-arginine + 24 L-threonine + 12 L-cysteine + 14 L-tryptophan + 17 L-methionine + 62 L-leucine + 55 L-valine + 57 L-isoleucine + 27 L-lysine + 20 L-proline + 11 L-histidine + 38 L-phenylalanine + 17 L-tyrosine  (cytoplasm)

3604. KLMA_10532_cycle_accumulation
   KLMA_10532_misf -> KLMA_10532_misf2  (endoplasmic reticulum)

3605. KLMA_10532 Mature
   KLMA_10532[Golgi] -> KLMA 10532 mature[Golgi]  (Golgi)

3606. KLMA 10545 M9 ERAD2B
   KLMA_10545_M9_misf -> KLMA_10545_M9_misf_G1  (endoplasmic reticulum)

3607. KLMA 10545 M9 GPImisfoldII
   KLMA_10545_M9_misf_G3 -> KLMA_10545_M9_misf_G4  (endoplasmic reticulum)

3608. KLMA_10545_M9_Survaliancecplx formation of misfoled protein_Yos9p_Hrd3p_Hrd1p_Usa1p_Der1p
   KLMA_10545_M9_misf_G4 -> KLMA_10545_M9_misf_G5  (endoplasmic reticulum)

3609. KLMA_10545_degradation_misfolding_c
   KLMA 10545 misfolding -> KLMA 10545 subunit  (cytoplasm)

3610. r_KLMA_10545_subunit_degradation
   695 ATP + 695 H2O + KLMA 10545 subunit -> 695 H+ + 695 ADP + 695 phosphate + 46 L-glycine + 47 L-serine + 23 L-glutamate + 17 L-glutamine + 17 L-aspartate + 38 L-alanine + 21 L-asparagine + 13 L-arginine + 25 L-threonine + 10 L-cysteine + 12 L-tryptophan + 18 L-methionine + 46 L-leucine + 47 L-valine + 45 L-isoleucine + 27 L-lysine + 23 L-proline + 8 L-histidine + 36 L-phenylalanine + 17 L-tyrosine  (cytoplasm)

3611. KLMA 10545 M9 cycle accumulation
   KLMA_10545_M9_misf -> KLMA_10545_M9_misf2  (endoplasmic reticulum)

3612. KLMA 10545 M8 GLNG Golgi N linked glycosylation I sec Och1p complex
   GDP-alpha-D-mannose[Golgi] + KLMA 10545 M8[Golgi] -> GDP[Golgi] + KLMA 10545 M8 GNG G1[Golgi]  (Golgi)

3613. KLMA 10545 M8 GLNG Golgi N linked glycosylation II sec MPOLI complex
   GDP-alpha-D-mannose[Golgi] + KLMA 10545 M8 GNG G1[Golgi] -> GDP[Golgi] + KLMA 10545 M8 GNG G2[Golgi]  (Golgi)

3614. KLMA 10545 M8 GLNG Golgi N linked glycosylation III sec MPoLII complex
   7.8 GDP-alpha-D-mannose[Golgi] + KLMA 10545 M8 GNG G2[Golgi] -> 7.8 GDP[Golgi] + KLMA 10545 M8 GNG G3[Golgi]  (Golgi)

3615. KLMA 10545 M8 GLNG Golgi N linked glycosylation II sec Mnn1p Mnn2p Mnn5p complex
   GDP-alpha-D-mannose[Golgi] + KLMA 10545 M8 GNG G3[Golgi] -> GDP[Golgi] + KLMA 10545 M8 GNG G4[Golgi]  (Golgi)

3616. KLMA_10545_M8_GNG_G4 Mature
   KLMA 10545 M8 GNG G4[Golgi] -> KLMA 10545 M8 GNG G4 mature[Golgi]  (Golgi)

3617. KLMA 10546 M9 ERAD2B
   KLMA_10546_M9_misf -> KLMA_10546_M9_misf_G1  (endoplasmic reticulum)

3618. KLMA 10546 M9 GPImisfoldII
   KLMA_10546_M9_misf_G3 -> KLMA_10546_M9_misf_G4  (endoplasmic reticulum)

3619. KLMA_10546_M9_Survaliancecplx formation of misfoled protein_Yos9p_Hrd3p_Hrd1p_Usa1p_Der1p
   KLMA_10546_M9_misf_G4 -> KLMA_10546_M9_misf_G5  (endoplasmic reticulum)

3620. KLMA_10546_degradation_misfolding_c
   KLMA 10546 misfolding -> KLMA 10546 subunit  (cytoplasm)

3621. r_KLMA_10546_subunit_degradation
   715 ATP + 715 H2O + KLMA 10546 subunit -> 715 H+ + 715 ADP + 715 phosphate + 50 L-glycine + 47 L-serine + 19 L-glutamate + 19 L-glutamine + 18 L-aspartate + 42 L-alanine + 28 L-asparagine + 18 L-arginine + 30 L-threonine + 9 L-cysteine + 12 L-tryptophan + 21 L-methionine + 40 L-leucine + 36 L-valine + 49 L-isoleucine + 25 L-lysine + 24 L-proline + 9 L-histidine + 35 L-phenylalanine + 20 L-tyrosine  (cytoplasm)

3622. KLMA 10546 M9 cycle accumulation
   KLMA_10546_M9_misf -> KLMA_10546_M9_misf2  (endoplasmic reticulum)

3623. KLMA 10546 M8 GLNG Golgi N linked glycosylation I sec Och1p complex
   2 GDP-alpha-D-mannose[Golgi] + KLMA 10546 M8[Golgi] -> 2 GDP[Golgi] + KLMA 10546 M8 GNG G1[Golgi]  (Golgi)

3624. KLMA 10546 M8 GLNG Golgi N linked glycosylation II sec MPOLI complex
   2 GDP-alpha-D-mannose[Golgi] + KLMA 10546 M8 GNG G1[Golgi] -> 2 GDP[Golgi] + KLMA 10546 M8 GNG G2[Golgi]  (Golgi)

3625. KLMA 10546 M8 GLNG Golgi N linked glycosylation III sec MPoLII complex
   15.6 GDP-alpha-D-mannose[Golgi] + KLMA 10546 M8 GNG G2[Golgi] -> 15.6 GDP[Golgi] + KLMA 10546 M8 GNG G3[Golgi]  (Golgi)

3626. KLMA 10546 M8 GLNG Golgi N linked glycosylation II sec Mnn1p Mnn2p Mnn5p complex
   2 GDP-alpha-D-mannose[Golgi] + KLMA 10546 M8 GNG G3[Golgi] -> 2 GDP[Golgi] + KLMA 10546 M8 GNG G4[Golgi]  (Golgi)

3627. KLMA_10546_M8_GNG_G4 Mature
   KLMA 10546 M8 GNG G4[Golgi] -> KLMA 10546 M8 GNG G4 mature[Golgi]  (Golgi)

3628. KLMA 10547 OG M1 M9 ERAD2B
   KLMA_10547_OG_M1_M9_misf -> KLMA_10547_OG_M1_M9_misf_G1  (endoplasmic reticulum)

3629. KLMA 10547 OG M1 M9 GPImisfoldII
   KLMA_10547_OG_M1_M9_misf_G3 -> KLMA_10547_OG_M1_M9_misf_G4  (endoplasmic reticulum)

3630. KLMA_10547_OG_M1_M9_Survaliancecplx formation of misfoled protein_Yos9p_Hrd3p_Hrd1p_Usa1p_Der1p
   KLMA_10547_OG_M1_M9_misf_G4 -> KLMA_10547_OG_M1_M9_misf_G5  (endoplasmic reticulum)

3631. KLMA_10547_degradation_misfolding_c
   KLMA 10547 misfolding -> KLMA 10547 subunit  (cytoplasm)

3632. r_KLMA_10547_subunit_degradation
   703 ATP + 703 H2O + KLMA 10547 subunit -> 703 H+ + 703 ADP + 703 phosphate + 50 L-glycine + 48 L-serine + 20 L-glutamate + 19 L-glutamine + 21 L-aspartate + 41 L-alanine + 27 L-asparagine + 17 L-arginine + 26 L-threonine + 11 L-cysteine + 12 L-tryptophan + 23 L-methionine + 42 L-leucine + 36 L-valine + 48 L-isoleucine + 22 L-lysine + 22 L-proline + 5 L-histidine + 35 L-phenylalanine + 17 L-tyrosine  (cytoplasm)

3633. KLMA 10547 OG M1 M9 cycle accumulation
   KLMA_10547_OG_M1_M9_misf -> KLMA_10547_OG_M1_M9_misf2  (endoplasmic reticulum)

3634. KLMA 10547 OG M1 M8 GLNG Golgi N linked glycosylation I sec Och1p complex
   GDP-alpha-D-mannose[Golgi] + KLMA 10547 OG M1 M8[Golgi] -> GDP[Golgi] + KLMA 10547 OG M1 M8 GNG G1[Golgi]  (Golgi)

3635. KLMA 10547 OG M1 M8 GLNG Golgi N linked glycosylation II sec MPOLI complex
   GDP-alpha-D-mannose[Golgi] + KLMA 10547 OG M1 M8 GNG G1[Golgi] -> GDP[Golgi] + KLMA 10547 OG M1 M8 GNG G2[Golgi]  (Golgi)

3636. KLMA 10547 OG M1 M8 GLNG Golgi N linked glycosylation III sec MPoLII complex
   7.8 GDP-alpha-D-mannose[Golgi] + KLMA 10547 OG M1 M8 GNG G2[Golgi] -> 7.8 GDP[Golgi] + KLMA 10547 OG M1 M8 GNG G3[Golgi]  (Golgi)

3637. KLMA 10547 OG M1 M8 GLNG Golgi N linked glycosylation II sec Mnn1p Mnn2p Mnn5p complex
   GDP-alpha-D-mannose[Golgi] + KLMA 10547 OG M1 M8 GNG G3[Golgi] -> GDP[Golgi] + KLMA 10547 OG M1 M8 GNG G4[Golgi]  (Golgi)

3638. KLMA 10547 OG M1 M8 GNG G4 GLOG Golgi O linked manosylation I sec Kre2p ktr1p ktr3p complex
   3 GDP-alpha-D-mannose[Golgi] + KLMA 10547 OG M1 M8 GNG G4[Golgi] -> 3 GDP[Golgi] + KLMA 10547 OG M1 M8 GNG G4 GOG G1[Golgi]  (Golgi)

3639. KLMA 10547 OG M1 M8 GNG G4 GLOG Golgi O linked manosylation II sec Mnn1p complex
   2 GDP-alpha-D-mannose[Golgi] + KLMA 10547 OG M1 M8 GNG G4 GOG G1[Golgi] -> 2 GDP[Golgi] + KLMA 10547 OG M1 M8 GNG G4 GOG G2[Golgi]  (Golgi)

3640. KLMA_10547_OG_M1_M8_GNG_G4_GOG_G2 Mature
   KLMA 10547 OG M1 M8 GNG G4 GOG G2[Golgi] -> KLMA 10547 OG M1 M8 GNG G4 GOG G2 mature[Golgi]  (Golgi)

3641. KLMA 10559 OG M1 M9 ERAD2B
   KLMA_10559_OG_M1_M9_misf -> KLMA_10559_OG_M1_M9_misf_G1  (endoplasmic reticulum)

3642. KLMA 10559 OG M1 M9 GPImisfoldII
   KLMA_10559_OG_M1_M9_misf_G3 -> KLMA_10559_OG_M1_M9_misf_G4  (endoplasmic reticulum)

3643. KLMA_10559_OG_M1_M9_Survaliancecplx formation of misfoled protein_Yos9p_Hrd3p_Hrd1p_Usa1p_Der1p
   KLMA_10559_OG_M1_M9_misf_G4 -> KLMA_10559_OG_M1_M9_misf_G5  (endoplasmic reticulum)

3644. KLMA_10559_degradation_misfolding_c
   KLMA 10559 misfolding -> KLMA 10559 subunit  (cytoplasm)

3645. r_KLMA_10559_subunit_degradation
   803 ATP + 803 H2O + KLMA 10559 subunit -> 803 H+ + 803 ADP + 803 phosphate + 29 L-glycine + 54 L-serine + 27 L-glutamate + 19 L-glutamine + 52 L-aspartate + 26 L-alanine + 33 L-asparagine + 22 L-arginine + 46 L-threonine + 3 L-cysteine + 14 L-tryptophan + 13 L-methionine + 53 L-leucine + 38 L-valine + 42 L-isoleucine + 37 L-lysine + 41 L-proline + 19 L-histidine + 29 L-phenylalanine + 22 L-tyrosine  (cytoplasm)

3646. KLMA 10559 OG M1 M9 cycle accumulation
   KLMA_10559_OG_M1_M9_misf -> KLMA_10559_OG_M1_M9_misf2  (endoplasmic reticulum)

3647. KLMA 10559 OG M1 M8 GLNG Golgi N linked glycosylation I sec Och1p complex
   5 GDP-alpha-D-mannose[Golgi] + KLMA 10559 OG M1 M8[Golgi] -> 5 GDP[Golgi] + KLMA 10559 OG M1 M8 GNG G1[Golgi]  (Golgi)

3648. KLMA 10559 OG M1 M8 GLNG Golgi N linked glycosylation II sec MPOLI complex
   5 GDP-alpha-D-mannose[Golgi] + KLMA 10559 OG M1 M8 GNG G1[Golgi] -> 5 GDP[Golgi] + KLMA 10559 OG M1 M8 GNG G2[Golgi]  (Golgi)

3649. KLMA 10559 OG M1 M8 GLNG Golgi N linked glycosylation III sec MPoLII complex
   39 GDP-alpha-D-mannose[Golgi] + KLMA 10559 OG M1 M8 GNG G2[Golgi] -> 39 GDP[Golgi] + KLMA 10559 OG M1 M8 GNG G3[Golgi]  (Golgi)

3650. KLMA 10559 OG M1 M8 GLNG Golgi N linked glycosylation II sec Mnn1p Mnn2p Mnn5p complex
   5 GDP-alpha-D-mannose[Golgi] + KLMA 10559 OG M1 M8 GNG G3[Golgi] -> 5 GDP[Golgi] + KLMA 10559 OG M1 M8 GNG G4[Golgi]  (Golgi)

3651. KLMA 10559 OG M1 M8 GNG G4 GLOG Golgi O linked manosylation I sec Kre2p ktr1p ktr3p complex
   9 GDP-alpha-D-mannose[Golgi] + KLMA 10559 OG M1 M8 GNG G4[Golgi] -> 9 GDP[Golgi] + KLMA 10559 OG M1 M8 GNG G4 GOG G1[Golgi]  (Golgi)

3652. KLMA 10559 OG M1 M8 GNG G4 GLOG Golgi O linked manosylation II sec Mnn1p complex
   6 GDP-alpha-D-mannose[Golgi] + KLMA 10559 OG M1 M8 GNG G4 GOG G1[Golgi] -> 6 GDP[Golgi] + KLMA 10559 OG M1 M8 GNG G4 GOG G2[Golgi]  (Golgi)

3653. KLMA_10559_OG_M1_M8_GNG_G4_GOG_G2 Mature
   KLMA 10559 OG M1 M8 GNG G4 GOG G2[Golgi] -> KLMA 10559 OG M1 M8 GNG G4 GOG G2 mature[Golgi]  (Golgi)

3654. KLMA_10564 folding into m
   KLMA 10564 peptide -> KLMA 10564 folding  (mitochondrion)

3655. KLMA_10564 Misfolding
   KLMA 10564 folding -> KLMA 10564 misfolding  (mitochondrion)

3656. KLMA_10564 Misfolding
   KLMA 10564 misfolding -> KLMA 10564 subunit  (mitochondrion)

3657. KLMA_10581 folding into mm
   KLMA_10581_peptide -> KLMA_10581_folding  (mitochondrial membrane)

3658. KLMA_10581 Misfolding
   KLMA_10581_folding -> KLMA_10581_misfolding  (mitochondrial membrane)

3659. KLMA_10581 Misfolding
   KLMA_10581_misfolding -> KLMA_10581_subunit  (mitochondrial membrane)

3660. KLMA_10598_ERAD2B
   KLMA_10598_misf -> KLMA_10598_misf_G1  (endoplasmic reticulum)

3661. KLMA_10598_ER no real function3
   KLMA_10598_misf_G1 -> KLMA_10598_misf_G2  (endoplasmic reticulum)

3662. KLMA_10598_ER no real function4
   KLMA_10598_misf_G2 -> KLMA_10598_misf_G3  (endoplasmic reticulum)

3663. KLMA 10598 GPImisfoldII
   KLMA_10598_misf_G3 -> KLMA_10598_misf_G4  (endoplasmic reticulum)

3664. KLMA 10598 sec Cue1p Ubc6p Ubc7p Hrd1p Hrd3p Der1p complex
   KLMA_10598_misf_G4 -> KLMA_10598_misf_G5  (endoplasmic reticulum)

3665. KLMA_10598_ERADM2_sec_Cue1p_Ubc6p_Ubc7p_Doa10p_complex
   KLMA_10598_misf_G4 -> KLMA_10598_misf_G5  (endoplasmic reticulum)

3666. KLMA 10598 ERAD sec Dsk2p Rad23p Uba1p complex
   KLMA 10598 misf G6 -> KLMA 10598 misfolding  (cytoplasm)

3667. KLMA_10598_degradation_misfolding_c
   KLMA 10598 misfolding -> KLMA 10598 subunit  (cytoplasm)

3668. r_KLMA_10598_subunit_degradation
   274 ATP + 274 H2O + KLMA 10598 subunit -> 274 H+ + 274 ADP + 274 phosphate + 14 L-glycine + 8 L-serine + 7 L-glutamate + 8 L-glutamine + 8 L-aspartate + 13 L-alanine + 8 L-asparagine + 11 L-arginine + 11 L-threonine + L-cysteine + 8 L-tryptophan + 5 L-methionine + 32 L-leucine + 8 L-valine + 26 L-isoleucine + 8 L-lysine + 9 L-proline + 4 L-histidine + 16 L-phenylalanine + 7 L-tyrosine  (cytoplasm)

3669. KLMA_10598_cycle_accumulation
   KLMA_10598_misf -> KLMA_10598_misf2  (endoplasmic reticulum)

3670. KLMA_10598 Mature
   KLMA_10598[Golgi] -> KLMA 10598 mature[Golgi]  (Golgi)

3671. KLMA_10598_mature_GLER3_final demand
   KLMA_10598_mature -> KLMA_10598_folding  (endoplasmic reticulum)

3672. KLMA 10599 OG M1 M9 ERAD2B
   KLMA_10599_OG_M1_M9_misf -> KLMA_10599_OG_M1_M9_misf_G1  (endoplasmic reticulum)

3673. KLMA 10599 OG M1 M9 GPImisfoldII
   KLMA_10599_OG_M1_M9_misf_G3 -> KLMA_10599_OG_M1_M9_misf_G4  (endoplasmic reticulum)

3674. KLMA 10599 OG M1 M9 sec Cue1p Ubc6p Ubc7p Hrd1p Hrd3p Der1p complex
   KLMA_10599_OG_M1_M9_misf_G4 -> KLMA_10599_OG_M1_M9_misf_G5  (endoplasmic reticulum)

3675. KLMA 10599 OG M1 M9 ERADM2 sec Cue1p Ubc6p Ubc7p Doa10p complex
   KLMA_10599_OG_M1_M9_misf_G4 -> KLMA_10599_OG_M1_M9_misf_G5  (endoplasmic reticulum)

3676. KLMA_10599_degradation_misfolding_c
   KLMA 10599 misfolding -> KLMA 10599 subunit  (cytoplasm)

3677. r_KLMA_10599_subunit_degradation
   703 ATP + 703 H2O + KLMA 10599 subunit -> 703 H+ + 703 ADP + 703 phosphate + 41 L-glycine + 36 L-serine + 29 L-glutamate + 14 L-glutamine + 31 L-aspartate + 34 L-alanine + 14 L-asparagine + 34 L-arginine + 30 L-threonine + 10 L-cysteine + 4 L-tryptophan + 14 L-methionine + 55 L-leucine + 31 L-valine + 37 L-isoleucine + 38 L-lysine + 26 L-proline + 11 L-histidine + 29 L-phenylalanine + 24 L-tyrosine  (cytoplasm)

3678. KLMA 10599 OG M1 M9 cycle accumulation
   KLMA_10599_OG_M1_M9_misf -> KLMA_10599_OG_M1_M9_misf2  (endoplasmic reticulum)

3679. KLMA 10599 OG M1 M8 GLNG Golgi N linked glycosylation I sec Och1p complex
   3 GDP-alpha-D-mannose[Golgi] + KLMA 10599 OG M1 M8[Golgi] -> 3 GDP[Golgi] + KLMA 10599 OG M1 M8 GNG G1[Golgi]  (Golgi)

3680. KLMA 10599 OG M1 M8 GLNG Golgi N linked glycosylation II sec MPOLI complex
   3 GDP-alpha-D-mannose[Golgi] + KLMA 10599 OG M1 M8 GNG G1[Golgi] -> 3 GDP[Golgi] + KLMA 10599 OG M1 M8 GNG G2[Golgi]  (Golgi)

3681. KLMA 10599 OG M1 M8 GLNG Golgi N linked glycosylation III sec MPoLII complex
   23.4 GDP-alpha-D-mannose[Golgi] + KLMA 10599 OG M1 M8 GNG G2[Golgi] -> 23.4 GDP[Golgi] + KLMA 10599 OG M1 M8 GNG G3[Golgi]  (Golgi)

3682. KLMA 10599 OG M1 M8 GLNG Golgi N linked glycosylation II sec Mnn1p Mnn2p Mnn5p complex
   3 GDP-alpha-D-mannose[Golgi] + KLMA 10599 OG M1 M8 GNG G3[Golgi] -> 3 GDP[Golgi] + KLMA 10599 OG M1 M8 GNG G4[Golgi]  (Golgi)

3683. KLMA 10599 OG M1 M8 GNG G4 GLOG Golgi O linked manosylation I sec Kre2p ktr1p ktr3p complex
   3 GDP-alpha-D-mannose[Golgi] + KLMA 10599 OG M1 M8 GNG G4[Golgi] -> 3 GDP[Golgi] + KLMA 10599 OG M1 M8 GNG G4 GOG G1[Golgi]  (Golgi)

3684. KLMA 10599 OG M1 M8 GNG G4 GLOG Golgi O linked manosylation II sec Mnn1p complex
   2 GDP-alpha-D-mannose[Golgi] + KLMA 10599 OG M1 M8 GNG G4 GOG G1[Golgi] -> 2 GDP[Golgi] + KLMA 10599 OG M1 M8 GNG G4 GOG G2[Golgi]  (Golgi)

3685. KLMA_10599_OG_M1_M8_GNG_G4_GOG_G2 Mature
   KLMA 10599 OG M1 M8 GNG G4 GOG G2[Golgi] -> KLMA 10599 OG M1 M8 GNG G4 GOG G2 mature[Golgi]  (Golgi)

3686. KLMA_10599_OG_M1_M8_GNG_G4_GOG_G2_mature_GLER3_final demand
   KLMA_10599_mature -> KLMA_10599_folding  (endoplasmic reticulum)

3687. KLMA_10621 folding into m
   KLMA 10621 peptide -> KLMA 10621 folding  (mitochondrion)

3688. KLMA_10621 Misfolding
   KLMA 10621 folding -> KLMA 10621 misfolding  (mitochondrion)

3689. KLMA_10621 Misfolding
   KLMA 10621 misfolding -> KLMA 10621 subunit  (mitochondrion)

3690. KLMA_10626 folding into m
   KLMA 10626 peptide -> KLMA 10626 folding  (mitochondrion)

3691. KLMA_10626 Misfolding
   KLMA 10626 folding -> KLMA 10626 misfolding  (mitochondrion)

3692. KLMA_10626 Misfolding
   KLMA 10626 misfolding -> KLMA 10626 subunit  (mitochondrion)

3693. KLMA 10635 M9 ERAD2B
   KLMA_10635_M9_misf -> KLMA_10635_M9_misf_G1  (endoplasmic reticulum)

3694. KLMA 10635 M9 GPImisfoldII
   KLMA_10635_M9_misf_G3 -> KLMA_10635_M9_misf_G4  (endoplasmic reticulum)

3695. KLMA_10635_M9_Survaliancecplx formation of misfoled protein_Yos9p_Hrd3p_Hrd1p_Usa1p_Der1p
   KLMA_10635_M9_misf_G4 -> KLMA_10635_M9_misf_G5  (endoplasmic reticulum)

3696. KLMA_10635_degradation_misfolding_c
   KLMA 10635 misfolding -> KLMA 10635 subunit  (cytoplasm)

3697. r_KLMA_10635_subunit_degradation
   689 ATP + 689 H2O + KLMA 10635 subunit -> 689 H+ + 689 ADP + 689 phosphate + 34 L-glycine + 39 L-serine + 22 L-glutamate + 11 L-glutamine + 22 L-aspartate + 40 L-alanine + 21 L-asparagine + 18 L-arginine + 27 L-threonine + 10 L-cysteine + 10 L-tryptophan + 18 L-methionine + 56 L-leucine + 38 L-valine + 46 L-isoleucine + 33 L-lysine + 16 L-proline + 13 L-histidine + 40 L-phenylalanine + 17 L-tyrosine  (cytoplasm)

3698. KLMA 10635 M9 cycle accumulation
   KLMA_10635_M9_misf -> KLMA_10635_M9_misf2  (endoplasmic reticulum)

3699. KLMA 10635 M8 GLNG Golgi N linked glycosylation I sec Och1p complex
   3 GDP-alpha-D-mannose[Golgi] + KLMA 10635 M8[Golgi] -> 3 GDP[Golgi] + KLMA 10635 M8 GNG G1[Golgi]  (Golgi)

3700. KLMA 10635 M8 GLNG Golgi N linked glycosylation II sec MPOLI complex
   3 GDP-alpha-D-mannose[Golgi] + KLMA 10635 M8 GNG G1[Golgi] -> 3 GDP[Golgi] + KLMA 10635 M8 GNG G2[Golgi]  (Golgi)

3701. KLMA 10635 M8 GLNG Golgi N linked glycosylation III sec MPoLII complex
   23.4 GDP-alpha-D-mannose[Golgi] + KLMA 10635 M8 GNG G2[Golgi] -> 23.4 GDP[Golgi] + KLMA 10635 M8 GNG G3[Golgi]  (Golgi)

3702. KLMA 10635 M8 GLNG Golgi N linked glycosylation II sec Mnn1p Mnn2p Mnn5p complex
   3 GDP-alpha-D-mannose[Golgi] + KLMA 10635 M8 GNG G3[Golgi] -> 3 GDP[Golgi] + KLMA 10635 M8 GNG G4[Golgi]  (Golgi)

3703. KLMA_10635_M8_GNG_G4 Mature
   KLMA 10635 M8 GNG G4[Golgi] -> KLMA 10635 M8 GNG G4 mature[Golgi]  (Golgi)

3704. KLMA_10640 folding into p
   KLMA 10640 peptide -> KLMA 10640 folding  (peroxisome)

3705. KLMA_10640 Misfolding
   KLMA 10640 folding -> KLMA 10640 misfolding  (peroxisome)

3706. KLMA_10640 Misfolding
   KLMA 10640 misfolding -> KLMA 10640 subunit  (peroxisome)

3707. KLMA 10649 M9 ERAD2B
   KLMA_10649_M9_misf -> KLMA_10649_M9_misf_G1  (endoplasmic reticulum)

3708. KLMA 10649 M9 GPImisfoldII
   KLMA_10649_M9_misf_G3 -> KLMA_10649_M9_misf_G4  (endoplasmic reticulum)

3709. KLMA_10649_M9_Survaliancecplx formation of misfoled protein_Yos9p_Hrd3p_Hrd1p_Usa1p_Der1p
   KLMA_10649_M9_misf_G4 -> KLMA_10649_M9_misf_G5  (endoplasmic reticulum)

3710. KLMA_10649_degradation_misfolding_c
   KLMA 10649 misfolding -> KLMA 10649 subunit  (cytoplasm)

3711. r_KLMA_10649_subunit_degradation
   702 ATP + 702 H2O + KLMA 10649 subunit -> 702 H+ + 702 ADP + 702 phosphate + 45 L-glycine + 39 L-serine + 32 L-glutamate + 18 L-glutamine + 38 L-aspartate + 27 L-alanine + 29 L-asparagine + 16 L-arginine + 33 L-threonine + 8 L-cysteine + 4 L-tryptophan + 12 L-methionine + 48 L-leucine + 41 L-valine + 39 L-isoleucine + 45 L-lysine + 19 L-proline + 12 L-histidine + 21 L-phenylalanine + 15 L-tyrosine  (cytoplasm)

3712. KLMA 10649 M9 cycle accumulation
   KLMA_10649_M9_misf -> KLMA_10649_M9_misf2  (endoplasmic reticulum)

3713. KLMA 10649 M8 GLNG Golgi N linked glycosylation I sec Och1p complex
   6 GDP-alpha-D-mannose[Golgi] + KLMA 10649 M8[Golgi] -> 6 GDP[Golgi] + KLMA 10649 M8 GNG G1[Golgi]  (Golgi)

3714. KLMA 10649 M8 GLNG Golgi N linked glycosylation II sec MPOLI complex
   6 GDP-alpha-D-mannose[Golgi] + KLMA 10649 M8 GNG G1[Golgi] -> 6 GDP[Golgi] + KLMA 10649 M8 GNG G2[Golgi]  (Golgi)

3715. KLMA 10649 M8 GLNG Golgi N linked glycosylation III sec MPoLII complex
   46.8 GDP-alpha-D-mannose[Golgi] + KLMA 10649 M8 GNG G2[Golgi] -> 46.8 GDP[Golgi] + KLMA 10649 M8 GNG G3[Golgi]  (Golgi)

3716. KLMA 10649 M8 GLNG Golgi N linked glycosylation II sec Mnn1p Mnn2p Mnn5p complex
   6 GDP-alpha-D-mannose[Golgi] + KLMA 10649 M8 GNG G3[Golgi] -> 6 GDP[Golgi] + KLMA 10649 M8 GNG G4[Golgi]  (Golgi)

3717. KLMA_10649_M8_GNG_G4 Mature
   KLMA 10649 M8 GNG G4[Golgi] -> KLMA 10649 M8 GNG G4 mature[Golgi]  (Golgi)

3718. KLMA_10653_ERAD2B
   KLMA_10653_misf -> KLMA_10653_misf_G1  (endoplasmic reticulum)

3719. KLMA_10653_ER no real function3
   KLMA_10653_misf_G1 -> KLMA_10653_misf_G2  (endoplasmic reticulum)

3720. KLMA_10653_ER no real function4
   KLMA_10653_misf_G2 -> KLMA_10653_misf_G3  (endoplasmic reticulum)

3721. KLMA 10653 GPImisfoldII
   KLMA_10653_misf_G3 -> KLMA_10653_misf_G4  (endoplasmic reticulum)

3722. KLMA_10653_Survaliancecplx formation of misfoled protein_Yos9p_Hrd3p_Hrd1p_Usa1p_Der1p
   KLMA_10653_misf_G4 -> KLMA_10653_misf_G5  (endoplasmic reticulum)

3723. KLMA 10653 ERAD sec Dsk2p Rad23p Uba1p complex
   KLMA 10653 misf G6 -> KLMA 10653 misfolding  (cytoplasm)

3724. KLMA_10653_degradation_misfolding_c
   KLMA 10653 misfolding -> KLMA 10653 subunit  (cytoplasm)

3725. r_KLMA_10653_subunit_degradation
   1899 ATP + 1899 H2O + KLMA 10653 subunit -> 1899 H+ + 1899 ADP + 1899 phosphate + 98 L-glycine + 124 L-serine + 87 L-glutamate + 51 L-glutamine + 59 L-aspartate + 107 L-alanine + 51 L-asparagine + 68 L-arginine + 91 L-threonine + 25 L-cysteine + 18 L-tryptophan + 43 L-methionine + 140 L-leucine + 91 L-valine + 89 L-isoleucine + 85 L-lysine + 46 L-proline + 19 L-histidine + 90 L-phenylalanine + 80 L-tyrosine  (cytoplasm)

3726. KLMA_10653_cycle_accumulation
   KLMA_10653_misf -> KLMA_10653_misf2  (endoplasmic reticulum)

3727. KLMA_10653 Mature
   KLMA_10653[Golgi] -> KLMA 10653 mature[Golgi]  (Golgi)

3728. KLMA_10654_ERAD2B
   KLMA_10654_misf -> KLMA_10654_misf_G1  (endoplasmic reticulum)

3729. KLMA_10654_ER no real function3
   KLMA_10654_misf_G1 -> KLMA_10654_misf_G2  (endoplasmic reticulum)

3730. KLMA_10654_ER no real function4
   KLMA_10654_misf_G2 -> KLMA_10654_misf_G3  (endoplasmic reticulum)

3731. KLMA 10654 GPImisfoldII
   KLMA_10654_misf_G3 -> KLMA_10654_misf_G4  (endoplasmic reticulum)

3732. KLMA_10654_Survaliancecplx formation of misfoled protein_Yos9p_Hrd3p_Hrd1p_Usa1p_Der1p
   KLMA_10654_misf_G4 -> KLMA_10654_misf_G5  (endoplasmic reticulum)

3733. KLMA 10654 ERAD sec Dsk2p Rad23p Uba1p complex
   KLMA 10654 misf G6 -> KLMA 10654 misfolding  (cytoplasm)

3734. KLMA_10654_degradation_misfolding_c
   KLMA 10654 misfolding -> KLMA 10654 subunit  (cytoplasm)

3735. r_KLMA_10654_subunit_degradation
   811 ATP + 811 H2O + KLMA 10654 subunit -> 811 H+ + 811 ADP + 811 phosphate + 34 L-glycine + 68 L-serine + 21 L-glutamate + 15 L-glutamine + 25 L-aspartate + 54 L-alanine + 26 L-asparagine + 27 L-arginine + 29 L-threonine + 9 L-cysteine + 22 L-tryptophan + 18 L-methionine + 56 L-leucine + 45 L-valine + 43 L-isoleucine + 25 L-lysine + 21 L-proline + 9 L-histidine + 45 L-phenylalanine + 33 L-tyrosine  (cytoplasm)

3736. KLMA_10654_cycle_accumulation
   KLMA_10654_misf -> KLMA_10654_misf2  (endoplasmic reticulum)

3737. KLMA_10654 Mature
   KLMA_10654[Golgi] -> KLMA 10654 mature[Golgi]  (Golgi)

3738. KLMA_10655_ERAD2B
   KLMA_10655_misf -> KLMA_10655_misf_G1  (endoplasmic reticulum)

3739. KLMA_10655_ER no real function3
   KLMA_10655_misf_G1 -> KLMA_10655_misf_G2  (endoplasmic reticulum)

3740. KLMA_10655_ER no real function4
   KLMA_10655_misf_G2 -> KLMA_10655_misf_G3  (endoplasmic reticulum)

3741. KLMA 10655 GPImisfoldII
   KLMA_10655_misf_G3 -> KLMA_10655_misf_G4  (endoplasmic reticulum)

3742. KLMA_10655_Survaliancecplx formation of misfoled protein_Yos9p_Hrd3p_Hrd1p_Usa1p_Der1p
   KLMA_10655_misf_G4 -> KLMA_10655_misf_G5  (endoplasmic reticulum)

3743. KLMA 10655 ERAD sec Dsk2p Rad23p Uba1p complex
   KLMA 10655 misf G6 -> KLMA 10655 misfolding  (cytoplasm)

3744. KLMA_10655_degradation_misfolding_c
   KLMA 10655 misfolding -> KLMA 10655 subunit  (cytoplasm)